Sulfur metabolism in Neisseria meningitidis serogroup B (strain M01-240149)
Subsystem of Path2Models BMID000000142824, a genome-scale metabolic model of Neisseria meningitidis serogroup B (strain M01-240149). It holds 10 reactions and 8 genes.
The model assigns no subsystems; reactions are grouped by the KEGG pathway of their KEGG reaction, so a group may be only a fragment of its pathway. Arrows are two-way because the pipeline did not curate directions.

1. O3-acetyl-L-serine:hydrogen-sulfide 2-amino-2-carboxyethyltransferase, EC 2.5.1.47, 2.5.1.49, 2.5.1.65, 4.2.99.8
   acetate + L-cysteine zwitterion <=> O-acetyl-L-serine zwitterion + hydrogen sulfide  (intracellular)
   Genes: NMBM01240149_1325
   KEGG R00897

2. acetyl-CoA:L-serine O-acetyltransferase, EC 2.3.1.30
   CoA + O-acetyl-L-serine zwitterion <=> acetyl-CoA(4-) + L-serine  (intracellular)
   Genes: NMBM01240149_1542
   KEGG R00586

3. O4-succinyl-L-homoserine:hydrogen sulfide S-(3-amino-3-carboxypropyl)transferase, EC 2.5.1.-, 2.5.1.48, 4.2.99.9
   O-succinyl-L-homoserinate(1-) + hydrogen sulfide <=> homocysteine zwitterion + succinate(2-)  (intracellular)
   Genes: NMBM01240149_0569
   KEGG R01288

4. hydrogen-sulfide:NADP+ oxidoreductase, EC 1.8.1.2, 1.8.2.2
   3 H2O + 3 NADP(+) + hydrogen sulfide <=> 3 H(+) + 3 NADPH + HSO(3)(-)  (intracellular)
   Genes: NMBM01240149_0977 or NMBM01240149_0978
   KEGG R00858

5. adenosine 3',5'-bisphosphate,sulfite:oxidized-thioredoxin oxidoreductase (3'-phosphoadenosine-5'-phosphosulfate -forming), EC 1.8.4.8
   H(+) + thioredoxin disulfide + adenosine 3',5'-bisphosphate + HSO(3)(-) <=> thioredoxin + 3'-phosphoadenosine-5'-phosphosulfate  (intracellular)
   Genes: NMBM01240149_0974
   KEGG R02021

6. Hydrogen-sulfide:ferredoxin oxidoreductase, EC 1.8.7.1
   8 H(+) + 3 reduced ferredoxin + HSO(3)(-) <=> 3 oxidized ferredoxin + 3 H2O + hydrogen sulfide  (intracellular)
   Genes: NMBM01240149_0977 or NMBM01240149_0978
   KEGG R00859

7. hydrogen-sulfide:acceptor oxidoreductase, EC 1.8.99.1
   3 H2O + hydrogen sulfide + an oxidized electron acceptor <=> 6 H(+) + AH2 + HSO(3)(-)  (intracellular)
   Genes: NMBM01240149_0977 or NMBM01240149_0978
   KEGG R00861

8. ATP:sulfate adenylyltransferase, EC 2.7.7.4
   H(+) + ATP + sulfate <=> diphosphate(3-) + adenosine 5'-phosphosulfate  (intracellular)
   Genes: NMBM01240149_0975 or NMBM01240149_0976
   KEGG R00529

9. ADP:sulfate adenylyltransferase, EC 2.7.7.5
   H(+) + sulfate + ADP <=> adenosine 5'-phosphosulfate + phosphate  (intracellular)
   Genes: NMBM01240149_0975 or NMBM01240149_0976
   KEGG R00530

10. Adenylylsulfate sulfohydrolase, EC 3.6.2.1
   H2O + adenosine 5'-phosphosulfate <=> 2 H(+) + AMP + sulfate  (intracellular)
   Genes: NMBM01240149_0975 or NMBM01240149_0976
   KEGG R00531

Genes: NMBM01240149_0975, NMBM01240149_0976, NMBM01240149_0569, NMBM01240149_1325, NMBM01240149_1542, NMBM01240149_0974, NMBM01240149_0977, NMBM01240149_0978